Transport, periplasmatic in Salmonella enterica subsp enterica serovar Infantis str SARB27 (part 3 of 6)
Subsystem of AGORA2 Salmonella enterica subsp enterica serovar Infantis str SARB27, a genome-scale metabolic model of Salmonella enterica subsp enterica serovar Infantis str SARB27, version 2.01. It holds 1085 reactions.

reaction | equation | compartment | EC | gene rule | PMID
cytosine diffusion extracellular to periplasm | cytosine [extracellular space] <=> cytosine [periplasm] | several | - | - | -
cytosine transport in via proton symport, periplasmatic | cytosine [periplasm] + H+ [periplasm] => cytosine [cytosol] + H+ [cytosol] | several | - | - | -
crotonobetaine diffusion extracellular to periplasm | crotonobetaine [extracellular space] <=> crotonobetaine [periplasm] | several | - | - | -
Crotonobetaine transport, periplasmatic | crotonobetaine [cytosol] => crotonobetaine [periplasm] | several | - | - | -
Cu2+ diffusion extracellular to periplasm | Cu2+ [extracellular space] <=> Cu2+ [periplasm] | several | - | - | -
Copper transport via ABC system, periplasmatic | ATP [cytosol] + Cu2+ [periplasm] + H2O [cytosol] => ADP [cytosol] + Cu2+ [cytosol] + H+ [cytosol] + phosphate [cytosol] | several | - | - | -
Copper export via ATPase, periplasmatic | ATP [cytosol] + Cu2+ [cytosol] + H2O [cytosol] => ADP [cytosol] + Cu2+ [periplasm] + H+ [cytosol] + phosphate [cytosol] | several | - | - | -
cerivastatin-M1-glucuronide diffusion extracellular to periplasm | cerivastatin-M1-glucuronide [extracellular space] <=> cerivastatin-M1-glucuronide [periplasm] | several | - | - | -
Glucuronate transport in via proton symport cerivastatin-M1-glucuronide, periplasmatic | cerivastatin-M1-glucuronide [periplasm] + H+ [periplasm] => cerivastatin-M1-glucuronide [cytosol] + H+ [cytosol] | several | - | - | -
cerivastatin-M23-glucuronide diffusion extracellular to periplasm | cerivastatin-M23-glucuronide [extracellular space] <=> cerivastatin-M23-glucuronide [periplasm] | several | - | - | -
Glucuronate transport in via proton symport cerivastatin-M23-glucuronide, periplasmatic | cerivastatin-M23-glucuronide [periplasm] + H+ [periplasm] => cerivastatin-M23-glucuronide [cytosol] + H+ [cytosol] | several | - | - | -
L-cysteine diffusion extracellular to periplasm | L-cysteine [extracellular space] <=> L-cysteine [periplasm] | several | - | - | -
L-cysteine reversible transport via proton symport, periplasmatic | L-cysteine [periplasm] + H+ [periplasm] <=> L-cysteine [cytosol] + H+ [cytosol] | several | - | - | -
Cytidine diffusion extracellular to periplasm | Cytidine [extracellular space] <=> Cytidine [periplasm] | several | - | - | -
Cytidine Transport in via Proton Symport, Reversible, periplasmatic | Cytidine [periplasm] + H+ [periplasm] <=> Cytidine [cytosol] + H+ [cytosol] | several | - | - | -
Clonazepam diffusion extracellular to periplasm | Clonazepam [extracellular space] <=> Clonazepam [periplasm] | several | - | - | -
Deaminated Amiodarone Glucuronide (M14) diffusion extracellular to periplasm | Deaminated Amiodarone Glucuronide (M14) [extracellular space] <=> Deaminated Amiodarone Glucuronide (M14) [periplasm] | several | - | - | -
Glucuronate transport in via proton symport Deaminated Amiodarone Glucuronide (M14), periplasmatic | Deaminated Amiodarone Glucuronide (M14) [periplasm] + H+ [periplasm] => Deaminated Amiodarone Glucuronide (M14) [cytosol] + H+ [cytosol] | several | - | - | -
beta-glucuronidase reaction product export Deaminated Amiodarone (M5), periplasmatic | Deaminated Amiodarone (M5) [cytosol] => Deaminated Amiodarone (M5) [periplasm] | several | - | - | -
Deaminated Amiodarone (M5) diffusion extracellular to periplasm | Deaminated Amiodarone (M5) [extracellular space] <=> Deaminated Amiodarone (M5) [periplasm] | several | - | - | -
2-deoxyadenosine diffusion extracellular to periplasm | 2-deoxyadenosine [extracellular space] <=> 2-deoxyadenosine [periplasm] | several | - | - | -
deoxyadenosine transport in via proton symport reversible, periplasmatic | 2-deoxyadenosine [periplasm] + H+ [periplasm] <=> 2-deoxyadenosine [cytosol] + H+ [cytosol] | several | - | - | -
Diclofenac Acyl Glucuronide diffusion extracellular to periplasm | Diclofenac Acyl Glucuronide [extracellular space] <=> Diclofenac Acyl Glucuronide [periplasm] | several | - | - | -
Glucuronate transport in via proton symport Diclofenac Acyl Glucuronide, periplasmatic | Diclofenac Acyl Glucuronide [periplasm] + H+ [periplasm] => Diclofenac Acyl Glucuronide [cytosol] + H+ [cytosol] | several | - | - | -
beta-glucuronidase reaction product export Diclofenac, periplasmatic | Diclofenac [cytosol] => Diclofenac [periplasm] | several | - | - | -
Diclofenac diffusion extracellular to periplasm | Diclofenac [extracellular space] <=> Diclofenac [periplasm] | several | - | - | -
deoxycholic acid diffusion extracellular to periplasm | deoxycholic acid [extracellular space] <=> deoxycholic acid [periplasm] | several | - | - | -
Deoxycytidine diffusion extracellular to periplasm | Deoxycytidine [extracellular space] <=> Deoxycytidine [periplasm] | several | - | - | -
deoxycytidine transport in via proton symport reversible, periplasmatic | Deoxycytidine [periplasm] + H+ [periplasm] <=> Deoxycytidine [cytosol] + H+ [cytosol] | several | - | - | -
Di-N-Desethylamiodarone Glucuronide Conjugate (DDEA_Glc)  diffusion extracellular to periplasm | Di-N-Desethylamiodarone Glucuronide Conjugate (DDEA_Glc) [extracellular space] <=> Di-N-Desethylamiodarone Glucuronide Conjugate (DDEA_Glc) [periplasm] | several | - | - | -
Glucuronate transport in via proton symport Di-N-Desethylamiodarone Glucuronide Conjugate (DDEA_Glc), periplasmatic | Di-N-Desethylamiodarone Glucuronide Conjugate (DDEA_Glc) [periplasm] + H+ [periplasm] => Di-N-Desethylamiodarone Glucuronide Conjugate (DDEA_Glc) [cytosol] + H+ [cytosol] | several | - | - | -
beta-glucuronidase reaction product export Di-N-Desethylamiodarone (DDEA), periplasmatic | Di-N-Desethylamiodarone (DDEA) [cytosol] => Di-N-Desethylamiodarone (DDEA) [periplasm] | several | - | - | -
Di-N-Desethylamiodarone (DDEA)  diffusion extracellular to periplasm | Di-N-Desethylamiodarone (DDEA) [extracellular space] <=> Di-N-Desethylamiodarone (DDEA) [periplasm] | several | - | - | -
Desmethylastemozole Glucuronide diffusion extracellular to periplasm | Desmethylastemozole Glucuronide [extracellular space] <=> Desmethylastemozole Glucuronide [periplasm] | several | - | - | -
Glucuronate transport in via proton symport Desmethylastemozole Glucuronide, periplasmatic | Desmethylastemozole Glucuronide [periplasm] + H+ [periplasm] => Desmethylastemozole Glucuronide [cytosol] + H+ [cytosol] | several | - | - | -
beta-glucuronidase reaction product export Desmethylastemizole, periplasmatic | Desmethylastemizole [cytosol] => Desmethylastemizole [periplasm] | several | - | - | -
Desmethylastemizole diffusion extracellular to periplasm | Desmethylastemizole [extracellular space] <=> Desmethylastemizole [periplasm] | several | - | - | -
Gemcitabine diffusion extracellular to periplasm | Gemcitabine [extracellular space] <=> Gemcitabine [periplasm] | several | - | - | -
Cytidine Deaminase (Gemcitabine), periplasmatic | Gemcitabine + H2O + H+ => 2,2-Difluorodeoxyuridine + Ammonium | periplasm | - | - | -
2,2-Difluorodeoxyuridine diffusion extracellular to periplasm | 2,2-Difluorodeoxyuridine [extracellular space] <=> 2,2-Difluorodeoxyuridine [periplasm] | several | - | - | -
glycochenodeoxycholate diffusion extracellular to periplasm | glycochenodeoxycholate [extracellular space] <=> glycochenodeoxycholate [periplasm] | several | - | - | -
Deoxyguanosine diffusion extracellular to periplasm | Deoxyguanosine [extracellular space] <=> Deoxyguanosine [periplasm] | several | - | - | -
deoxyguanosine transport in via proton symport, periplasmatic | Deoxyguanosine [periplasm] + H+ [periplasm] => Deoxyguanosine [cytosol] + H+ [cytosol] | several | - | - | -
5,6-Dihydro-5-fluorouracil diffusion extracellular to periplasm | 5,6-Dihydro-5-fluorouracil [extracellular space] <=> 5,6-Dihydro-5-fluorouracil [periplasm] | several | - | - | -
5,6-Dihydro 5-Fluoro Uracil Transport via Faciliated Diffusion, periplasmatic | 5,6-Dihydro-5-fluorouracil [periplasm] <=> 5,6-Dihydro-5-fluorouracil [cytosol] | several | - | - | -
Digoxin 16-Glucuronide diffusion extracellular to periplasm | Digoxin 16-Glucuronide [extracellular space] <=> Digoxin 16-Glucuronide [periplasm] | several | - | - | -
Glucuronate transport in via proton symport Digoxin 16-Glucuronide, periplasmatic | Digoxin 16-Glucuronide [periplasm] + H+ [periplasm] => Digoxin 16-Glucuronide [cytosol] + H+ [cytosol] | several | - | - | -
beta-glucuronidase reaction product export Digoxin, periplasmatic | Digoxin [cytosol] => Digoxin [periplasm] | several | - | - | -
Digoxin diffusion extracellular to periplasm | Digoxin [extracellular space] <=> Digoxin [periplasm] | several | - | - | -
Deoxyinosine diffusion extracellular to periplasm | Deoxyinosine [extracellular space] <=> Deoxyinosine [periplasm] | several | - | - | -
deoxyinosine transport in via proton symport, periplasmatic | Deoxyinosine [periplasm] + H+ [periplasm] => Deoxyinosine [cytosol] + H+ [cytosol] | several | - | - | -
Deleobuvir Glucuronide diffusion extracellular to periplasm | Deleobuvir Glucuronide [extracellular space] <=> Deleobuvir Glucuronide [periplasm] | several | - | - | -
Glucuronate transport in via proton symport Deleobuvir Glucuronide, periplasmatic | Deleobuvir Glucuronide [periplasm] + H+ [periplasm] => Deleobuvir Glucuronide [cytosol] + H+ [cytosol] | several | - | - | -
beta-glucuronidase reaction product export Deleobuvir, periplasmatic | Deleobuvir [cytosol] => Deleobuvir [periplasm] | several | - | - | -
Deleobuvir diffusion extracellular to periplasm | Deleobuvir [extracellular space] <=> Deleobuvir [periplasm] | several | - | - | -
Dimethyl sulfoxide diffusion extracellular to periplasm | Dimethyl sulfoxide [extracellular space] <=> Dimethyl sulfoxide [periplasm] | several | - | - | -
Dimethyl sulfide diffusion extracellular to periplasm | Dimethyl sulfide [extracellular space] <=> Dimethyl sulfide [periplasm] | several | - | - | -
beta-glucuronidase reaction product export 5-O-Desmethyl Donepezil, periplasmatic | 5-O-Desmethyl Donepezil [cytosol] => 5-O-Desmethyl Donepezil [periplasm] | several | - | - | -
5-O-Desmethyl Donepezil diffusion extracellular to periplasm | 5-O-Desmethyl Donepezil [extracellular space] <=> 5-O-Desmethyl Donepezil [periplasm] | several | - | - | -
beta-glucuronidase reaction product export 6-O-Desmethyldonepezil, periplasmatic | 6-O-Desmethyldonepezil [cytosol] => 6-O-Desmethyldonepezil [periplasm] | several | - | - | -
6-O-Desmethyldonepezil diffusion extracellular to periplasm | 6-O-Desmethyldonepezil [extracellular space] <=> 6-O-Desmethyldonepezil [periplasm] | several | - | - | -
Donepezil Metabolite M11 diffusion extracellular to periplasm | Donepezil Metabolite M11 [extracellular space] <=> Donepezil Metabolite M11 [periplasm] | several | - | - | -
Glucuronate transport in via proton symport Donepezil Metabolite M11, periplasmatic | Donepezil Metabolite M11 [periplasm] + H+ [periplasm] => Donepezil Metabolite M11 [cytosol] + H+ [cytosol] | several | - | - | -
Donepezil Metabolite M12 diffusion extracellular to periplasm | Donepezil Metabolite M12 [extracellular space] <=> Donepezil Metabolite M12 [periplasm] | several | - | - | -
Glucuronate transport in via proton symport Donepezil Metabolite M12, periplasmatic | Donepezil Metabolite M12 [periplasm] + H+ [periplasm] => Donepezil Metabolite M12 [cytosol] + H+ [cytosol] | several | - | - | -
Donepezil Metabolite M13 diffusion extracellular to periplasm | Donepezil Metabolite M13 [extracellular space] <=> Donepezil Metabolite M13 [periplasm] | several | - | - | -
Glucuronate transport in via proton symport Donepezil Metabolite M13, periplasmatic | Donepezil Metabolite M13 [periplasm] + H+ [periplasm] => Donepezil Metabolite M13 [cytosol] + H+ [cytosol] | several | - | - | -
Donepezil Metabolite M14 diffusion extracellular to periplasm | Donepezil Metabolite M14 [extracellular space] <=> Donepezil Metabolite M14 [periplasm] | several | - | - | -
Glucuronate transport in via proton symport Donepezil Metabolite M14, periplasmatic | Donepezil Metabolite M14 [periplasm] + H+ [periplasm] => Donepezil Metabolite M14 [cytosol] + H+ [cytosol] | several | - | - | -
beta-glucuronidase reaction product export Donepezil Metabolite M9, periplasmatic | Donepezil Metabolite M9 [cytosol] => Donepezil Metabolite M9 [periplasm] | several | - | - | -
Donepezil Metabolite M9 diffusion extracellular to periplasm | Donepezil Metabolite M9 [extracellular space] <=> Donepezil Metabolite M9 [periplasm] | several | - | - | -
Etravarine Dihydroxylated Glucuronide diffusion extracellular to periplasm | Etravarine Dihydroxylated Glucuronide [extracellular space] <=> Etravarine Dihydroxylated Glucuronide [periplasm] | several | - | - | -
Glucuronate transport in via proton symport Etravarine Dihydroxylated Glucuronide, periplasmatic | Etravarine Dihydroxylated Glucuronide [periplasm] + H+ [periplasm] => Etravarine Dihydroxylated Glucuronide [cytosol] + H+ [cytosol] | several | - | - | -
beta-glucuronidase reaction product export Etravarine Dihydroxylated (M4  M5  M6), periplasmatic | Etravarine Dihydroxylated (M4, M5, M6) [cytosol] => Etravarine Dihydroxylated (M4, M5, M6) [periplasm] | several | - | - | -
Etravarine Dihydroxylated (M4, M5, M6) diffusion extracellular to periplasm | Etravarine Dihydroxylated (M4, M5, M6) [extracellular space] <=> Etravarine Dihydroxylated (M4, M5, M6) [periplasm] | several | - | - | -
Dihydroxyvoriconazole Glucuronide diffusion extracellular to periplasm | Dihydroxyvoriconazole Glucuronide [extracellular space] <=> Dihydroxyvoriconazole Glucuronide [periplasm] | several | - | - | -
Glucuronate transport in via proton symport Dihydroxyvoriconazole Glucuronide, periplasmatic | Dihydroxyvoriconazole Glucuronide [periplasm] + H+ [periplasm] => Dihydroxyvoriconazole Glucuronide [cytosol] + H+ [cytosol] | several | - | - | -
beta-glucuronidase reaction product export Dihydroxyvoriconazole, periplasmatic | Dihydroxyvoriconazole [cytosol] => Dihydroxyvoriconazole [periplasm] | several | - | - | -
Dihydroxyvoriconazole diffusion extracellular to periplasm | Dihydroxyvoriconazole [extracellular space] <=> Dihydroxyvoriconazole [periplasm] | several | - | - | -
2-deoxy-D-ribose diffusion extracellular to periplasm | 2-deoxy-D-ribose [extracellular space] <=> 2-deoxy-D-ribose [periplasm] | several | - | - | -
Deoxyribose transport via ABC system, periplasmatic | ATP [cytosol] + 2-deoxy-D-ribose [periplasm] + H2O [cytosol] => ADP [cytosol] + 2-deoxy-D-ribose [cytosol] + H+ [cytosol] + phosphate [cytosol] | several | - | - | -
Deoxyuridine diffusion extracellular to periplasm | Deoxyuridine [extracellular space] <=> Deoxyuridine [periplasm] | several | - | - | -
deoxyuridine transport in via proton symport, periplasmatic | Deoxyuridine [periplasm] + H+ [periplasm] => Deoxyuridine [cytosol] + H+ [cytosol] | several | - | - | -
Dextrorphan O-Glucuronide diffusion extracellular to periplasm | Dextrorphan O-Glucuronide [extracellular space] <=> Dextrorphan O-Glucuronide [periplasm] | several | - | - | -
Glucuronate transport in via proton symport Dextrorphan O-Glucuronide, periplasmatic | Dextrorphan O-Glucuronide [periplasm] + H+ [periplasm] => Dextrorphan O-Glucuronide [cytosol] + H+ [cytosol] | several | - | - | -
beta-glucuronidase reaction product export Dextrorphan, periplasmatic | Dextrorphan [cytosol] => Dextrorphan [periplasm] | several | - | - | -
Dextrorphan diffusion extracellular to periplasm | Dextrorphan [extracellular space] <=> Dextrorphan [periplasm] | several | - | - | -
Efavirenz Glucuronide diffusion extracellular to periplasm | Efavirenz Glucuronide [extracellular space] <=> Efavirenz Glucuronide [periplasm] | several | - | - | -
Glucuronate transport in via proton symport Efavirenz Glucuronide, periplasmatic | Efavirenz Glucuronide [periplasm] + H+ [periplasm] => Efavirenz Glucuronide [cytosol] + H+ [cytosol] | several | - | - | -
beta-glucuronidase reaction product export Efavirenz, periplasmatic | Efavirenz [cytosol] => Efavirenz [periplasm] | several | - | - | -
Efavirenz diffusion extracellular to periplasm | Efavirenz [extracellular space] <=> Efavirenz [periplasm] | several | - | - | -
Eltrombopag Glucuronide (M2) diffusion extracellular to periplasm | Eltrombopag Glucuronide (M2) [extracellular space] <=> Eltrombopag Glucuronide (M2) [periplasm] | several | - | - | -
Glucuronate transport in via proton symport Eltrombopag Glucuronide (M2), periplasmatic | Eltrombopag Glucuronide (M2) [periplasm] + H+ [periplasm] => Eltrombopag Glucuronide (M2) [cytosol] + H+ [cytosol] | several | - | - | -
Eltrombopag M3 (Glucuronide Conjugate) diffusion extracellular to periplasm | Eltrombopag M3 (Glucuronide Conjugate) [extracellular space] <=> Eltrombopag M3 (Glucuronide Conjugate) [periplasm] | several | - | - | -
Glucuronate transport in via proton symport Eltrombopag M3 (Glucuronide Conjugate), periplasmatic | Eltrombopag M3 (Glucuronide Conjugate) [periplasm] + H+ [periplasm] => Eltrombopag M3 (Glucuronide Conjugate) [cytosol] + H+ [cytosol] | several | - | - | -
Eltrombopag M4 (Glucuronide Conjugate) diffusion extracellular to periplasm | Eltrombopag M4 (Glucuronide Conjugate) [extracellular space] <=> Eltrombopag M4 (Glucuronide Conjugate) [periplasm] | several | - | - | -
Glucuronate transport in via proton symport Eltrombopag M4 (Glucuronide Conjugate), periplasmatic | Eltrombopag M4 (Glucuronide Conjugate) [periplasm] + H+ [periplasm] => Eltrombopag M4 (Glucuronide Conjugate) [cytosol] + H+ [cytosol] | several | - | - | -
beta-glucuronidase reaction product export Eltrombopag, periplasmatic | Eltrombopag [cytosol] => Eltrombopag [periplasm] | several | - | - | -
Eltrombopag diffusion extracellular to periplasm | Eltrombopag [extracellular space] <=> Eltrombopag [periplasm] | several | - | - | -
17beta-estradiol 3-glucosiduronic acid diffusion extracellular to periplasm | 17beta-estradiol 3-glucosiduronic acid [extracellular space] <=> 17beta-estradiol 3-glucosiduronic acid [periplasm] | several | - | - | -
Glucuronate transport in via proton symport estradiol-17-glucuronide, periplasmatic | 17beta-estradiol 3-glucosiduronic acid [periplasm] + H+ [periplasm] => 17beta-estradiol 3-glucosiduronic acid [cytosol] + H+ [cytosol] | several | - | - | -
beta-glucuronidase reaction product export estradiol, periplasmatic | Estradiol c [cytosol] => Estradiol c [periplasm] | several | - | - | -
estradiol diffusion extracellular to periplasm | Estradiol c [extracellular space] <=> Estradiol c [periplasm] | several | - | - | -
16-Glucuronide-estriol diffusion extracellular to periplasm | 16-Glucuronide-estriol [extracellular space] <=> 16-Glucuronide-estriol [periplasm] | several | - | - | -
Glucuronate transport in via proton symport estriol-16-glucuronide, periplasmatic | 16-Glucuronide-estriol [periplasm] + H+ [periplasm] => 16-Glucuronide-estriol [cytosol] + H+ [cytosol] | several | - | - | -
beta-glucuronidase reaction product export estriol, periplasmatic | Estriol c [cytosol] => Estriol c [periplasm] | several | - | - | -
estriol diffusion extracellular to periplasm | Estriol c [extracellular space] <=> Estriol c [periplasm] | several | - | - | -
estrone 3-glucosiduronic acid diffusion extracellular to periplasm | estrone 3-glucosiduronic acid [extracellular space] <=> estrone 3-glucosiduronic acid [periplasm] | several | - | - | -
Glucuronate transport in via proton symport Estrone-3-glucuronide, periplasmatic | estrone 3-glucosiduronic acid [periplasm] + H+ [periplasm] => estrone 3-glucosiduronic acid [cytosol] + H+ [cytosol] | several | - | - | -
estrone diffusion extracellular to periplasm | Estrone cytosol [extracellular space] <=> Estrone cytosol [periplasm] | several | - | - | -
beta-glucuronidase reaction product export estrone, periplasmatic | Estrone cytosol [cytosol] => Estrone cytosol [periplasm] | several | - | - | -
etha[c] diffusion extracellular to periplasm | Ethanolamine [extracellular space] <=> Ethanolamine [periplasm] | several | - | - | -
Ethanolamine transport in via proton symport, periplasmatic | Ethanolamine [periplasm] + H+ [periplasm] => Ethanolamine [cytosol] + H+ [cytosol] | several | - | - | -
ethanol diffusion extracellular to periplasm | Ethanol [extracellular space] <=> Ethanol [periplasm] | several | - | - | -
ethanol reversible transport via proton symport, periplasmatic | Ethanol [periplasm] + H+ [periplasm] <=> Ethanol [cytosol] + H+ [cytosol] | several | - | - | -
Ezetimibe Glucuronide diffusion extracellular to periplasm | Ezetimibe Glucuronide [extracellular space] <=> Ezetimibe Glucuronide [periplasm] | several | - | - | -
Glucuronate transport in via proton symport Ezetimibe Glucuronide, periplasmatic | Ezetimibe Glucuronide [periplasm] + H+ [periplasm] => Ezetimibe Glucuronide [cytosol] + H+ [cytosol] | several | - | - | -
beta-glucuronidase reaction product export Ezetimibe, periplasmatic | Ezetimibe [cytosol] => Ezetimibe [periplasm] | several | - | - | -
Ezetimibe diffusion extracellular to periplasm | Ezetimibe [extracellular space] <=> Ezetimibe [periplasm] | several | - | - | -
5-Fluorocytosine diffusion extracellular to periplasm | 5-Fluorocytosine [extracellular space] <=> 5-Fluorocytosine [periplasm] | several | - | - | -
5-fluorocytosine transport via Faciliated Diffusion, periplasmatic | 5-Fluorocytosine [periplasm] <=> 5-Fluorocytosine [cytosol] | several | - | - | -
Fe2+ diffusion extracellular to periplasm | Fe2+ [extracellular space] <=> Fe2+ [periplasm] | several | - | - | -
iron (II) transport via ABC system, periplasmatic | ATP [cytosol] + Fe2+ [periplasm] + H2O [cytosol] => ADP [cytosol] + Fe2+ [cytosol] + H+ [cytosol] + phosphate [cytosol] | several | - | - | -
Fe3+ diffusion extracellular to periplasm | Fe3+ [extracellular space] <=> Fe3+ [periplasm] | several | - | - | -
iron (III) transport via ABC system, periplasmatic | ATP [cytosol] + Fe3+ [periplasm] + H2O [cytosol] => ADP [cytosol] + Fe3+ [cytosol] + H+ [cytosol] + phosphate [cytosol] | several | 3.6.3.30 | - | -
Ferrichrome diffusion extracellular to periplasm | Ferrichrome [extracellular space] <=> Ferrichrome [periplasm] | several | - | - | -
Ferrichrome transport via ABC module, periplasmatic | ATP [cytosol] + Ferrichrome [periplasm] + H2O [cytosol] => ADP [cytosol] + Ferrichrome [cytosol] + H+ [cytosol] + phosphate [cytosol] | several | 3.6.3.34 | - | -
Formate diffusion extracellular to periplasm | Formate [extracellular space] <=> Formate [periplasm] | several | - | - | -
formate transport in via proton symport, periplasmatic | Formate [periplasm] + H+ [periplasm] <=> Formate [cytosol] + H+ [cytosol] | several | - | - | -
D-Fructose diffusion extracellular to periplasm | D-Fructose [extracellular space] <=> D-Fructose [periplasm] | several | - | - | -
D-fructose transport via PEP:Pyr PTS, periplasmatic | D-Fructose [periplasm] + Phosphoenolpyruvate [cytosol] => D-Fructose 1-phosphate [cytosol] + Pyruvate [cytosol] | several | - | - | -
L-Fucose 1-phosphate diffusion extracellular to periplasm | L-Fucose 1-phosphate [extracellular space] <=> L-Fucose 1-phosphate [periplasm] | several | - | - | -
Fucose 1-phosphate transport via phosphate antiport, periplasmatic | L-Fucose 1-phosphate [periplasm] + 2 phosphate [cytosol] <=> L-Fucose 1-phosphate [cytosol] + 2 phosphate [periplasm] | several | - | - | -
L-fucose diffusion extracellular to periplasm | L-fucose [extracellular space] <=> L-fucose [periplasm] | several | - | - | -
L-fucose transport via proton symport (2 per proton), periplasmatic | 2 L-fucose [periplasm] + H+ [periplasm] <=> 2 L-fucose [cytosol] + H+ [cytosol] | several | - | - | -
Fumarate diffusion extracellular to periplasm | Fumarate [extracellular space] <=> Fumarate [periplasm] | several | - | - | -
Fumarate transport via proton symport (2 H), periplasmatic | Fumarate [periplasm] + 2 H+ [periplasm] => Fumarate [cytosol] + 2 H+ [cytosol] | several | - | - | -
fumarate reversible transport via symport, periplasmatic | Fumarate [periplasm] + H+ [periplasm] <=> Fumarate [cytosol] + H+ [cytosol] | several | - | - | -
fluvstatin-glucuronide diffusion extracellular to periplasm | fluvstatin-glucuronide [extracellular space] <=> fluvstatin-glucuronide [periplasm] | several | - | - | -
Glucuronate transport in via proton symport fluvstatin-glucuronide, periplasmatic | fluvstatin-glucuronide [periplasm] + H+ [periplasm] => fluvstatin-glucuronide [cytosol] + H+ [cytosol] | several | - | - | -
des-isopropyl-dihydro-fluvastatin-tetranor-glucuronide diffusion extracellular to periplasm | des-isopropyl-dihydro-fluvastatin-tetranor-glucuronide [extracellular space] <=> des-isopropyl-dihydro-fluvastatin-tetranor-glucuronide [periplasm] | several | - | - | -
Glucuronate transport in via proton symport des-isopropyl-dihydro-fluvastatin-tetranor-glucuronide, periplasmatic | des-isopropyl-dihydro-fluvastatin-tetranor-glucuronide [periplasm] + H+ [periplasm] => des-isopropyl-dihydro-fluvastatin-tetranor-glucuronide [cytosol] + H+ [cytosol] | several | - | - | -
beta-glucuronidase reaction product export des-isopropyl-dihydro-fluvastatin-tetranor, periplasmatic | des-isopropyl-dihydro-fluvastatin-tetranor [cytosol] => des-isopropyl-dihydro-fluvastatin-tetranor [periplasm] | several | - | - | -
des-isopropyl-dihydro-fluvastatin-tetranor diffusion extracellular to periplasm | des-isopropyl-dihydro-fluvastatin-tetranor [extracellular space] <=> des-isopropyl-dihydro-fluvastatin-tetranor [periplasm] | several | - | - | -
beta-glucuronidase reaction product export fluvastatin, periplasmatic | fluvastatin [cytosol] => fluvastatin [periplasm] | several | - | - | -
fluvastatin diffusion extracellular to periplasm | fluvastatin [extracellular space] <=> fluvastatin [periplasm] | several | - | - | -
D-Glucose 6-phosphate diffusion extracellular to periplasm | D-Glucose 6-phosphate [extracellular space] <=> D-Glucose 6-phosphate [periplasm] | several | - | - | -
Glucose-6-phosphate transport via phosphate antiport, periplasmatic | D-Glucose 6-phosphate [periplasm] + 2 phosphate [cytosol] => D-Glucose 6-phosphate [cytosol] + 2 phosphate [periplasm] | several | - | - | -
D-Galactonate diffusion extracellular to periplasm | D-Galactonate [extracellular space] <=> D-Galactonate [periplasm] | several | - | - | -
D-galactonate transport via proton symport, reversible, periplasmatic | D-Galactonate [periplasm] + H+ [periplasm] <=> D-Galactonate [cytosol] + H+ [cytosol] | several | - | - | -
D-Galactarate diffusion extracellular to periplasm | D-Galactarate [extracellular space] <=> D-Galactarate [periplasm] | several | - | - | -
galactarate transport in via proton symport, periplasmatic | D-Galactarate [periplasm] + H+ [periplasm] <=> D-Galactarate [cytosol] + H+ [cytosol] | several | - | - | -
galactitol diffusion extracellular to periplasm | galactitol [extracellular space] <=> galactitol [periplasm] | several | - | - | -
Galactitol transport via PEP:Pyr PTS, periplasmatic | galactitol [periplasm] + Phosphoenolpyruvate [cytosol] => Galactitol 1-phosphate [cytosol] + Pyruvate [cytosol] | several | - | - | -
galacturonate transport in via proton symport, periplasmatic | D-Galacturonate [cytosol] + H+ [cytosol] <=> D-Galacturonate [periplasm] + H+ [periplasm] | several | - | - | -
D-Galacturonate diffusion extracellular to periplasm | D-Galacturonate [extracellular space] <=> D-Galacturonate [periplasm] | several | - | - | -
D-Galactose diffusion extracellular to periplasm | D-Galactose [extracellular space] <=> D-Galactose [periplasm] | several | - | - | -
D-galactose transport via ABC system, periplasmatic | ATP [cytosol] + D-Galactose [periplasm] + H2O [cytosol] => ADP [cytosol] + D-Galactose [cytosol] + H+ [cytosol] + phosphate [cytosol] | several | 3.6.3.17 | - | -
D-Galactose Transport via Proton Symport, periplasmatic | D-Galactose [periplasm] + 2 H+ [periplasm] <=> D-Galactose [cytosol] + 2 H+ [cytosol] | several | - | - | -
D-Glucosamine diffusion extracellular to periplasm | D-Glucosamine [extracellular space] <=> D-Glucosamine [periplasm] | several | - | - | -
D-glucosamine transport via PEP:Pyr PTS, periplasmatic | D-Glucosamine [periplasm] + Phosphoenolpyruvate [cytosol] => D-Glucosamine 6-phosphate [cytosol] + Pyruvate [cytosol] | several | - | - | -
glucosamine transport (proton symport), periplasmatic | D-Glucosamine [periplasm] + H+ [periplasm] <=> D-Glucosamine [cytosol] + H+ [cytosol] | several | - | - | -
gamma-butyrobetaine transport, periplasmatic | gamma-butyrobetaine [cytosol] => gamma-butyrobetaine [periplasm] | several | - | - | -
glycolaldehyde diffusion extracellular to periplasm | glycolaldehyde [extracellular space] <=> glycolaldehyde [periplasm] | several | - | - | -
Glycoaldehydye reversible transport, periplasmatic | glycolaldehyde [periplasm] <=> glycolaldehyde [cytosol] | several | - | - | -
Glycocholate diffusion extracellular to periplasm | glycocholate [extracellular space] <=> glycocholate [periplasm] | several | - | - | -
glucuronide-conjugate of 3-methoxy-acetaminophen diffusion extracellular to periplasm | glucuronide-conjugate of 3-methoxy-acetaminophen [extracellular space] <=> glucuronide-conjugate of 3-methoxy-acetaminophen [periplasm] | several | - | - | -
Glucuronate transport in via proton symport glucuronide-conjugate of 3-methoxy-acetaminophen, periplasmatic | glucuronide-conjugate of 3-methoxy-acetaminophen [periplasm] + H+ [periplasm] => glucuronide-conjugate of 3-methoxy-acetaminophen [cytosol] + H+ [cytosol] | several | - | - | -
D-gluconate diffusion extracellular to periplasm | D-gluconate [extracellular space] <=> D-gluconate [periplasm] | several | - | - | -
D-gluconate transport via proton symport, reversible, periplasmatic | D-gluconate [periplasm] + H+ [periplasm] <=> D-gluconate [cytosol] + H+ [cytosol] | several | - | - | -
D-glucarate(2-) diffusion extracellular to periplasm | D-glucarate(2-) [extracellular space] <=> D-glucarate(2-) [periplasm] | several | - | - | -
glucarate transport in via proton symport, periplasmatic | D-glucarate(2-) [periplasm] + H+ [periplasm] <=> D-glucarate(2-) [cytosol] + H+ [cytosol] | several | - | - | -
D-glucuronate diffusion extracellular to periplasm | D-glucuronate [extracellular space] <=> D-glucuronate [periplasm] | several | - | - | -
glucuronate transport in via proton symport, periplasmatic | D-glucuronate [periplasm] + H+ [periplasm] <=> D-glucuronate [cytosol] + H+ [cytosol] | several | - | - | -
D-glucose diffusion extracellular to periplasm | D-glucose [extracellular space] <=> D-glucose [periplasm] | several | - | - | -
D-glucose transport via ABC system, periplasmatic | ATP [cytosol] + D-glucose [periplasm] + H2O [cytosol] => ADP [cytosol] + D-glucose [cytosol] + H+ [cytosol] + phosphate [cytosol] | several | 3.6.3.17 | - | -
D-glucose transport via PEP:Pyr PTS, periplasmatic | D-glucose [periplasm] + Phosphoenolpyruvate [cytosol] => D-Glucose 6-phosphate [cytosol] + Pyruvate [cytosol] | several | - | - | -
D-glucose transport in via proton symport, periplasmatic | D-glucose [periplasm] + H+ [periplasm] => D-glucose [cytosol] + H+ [cytosol] | several | - | - | -
L-glutamine diffusion extracellular to periplasm | L-glutamine [extracellular space] <=> L-glutamine [periplasm] | several | - | - | -
L-glutamine transport via ABC system, periplasmatic | ATP [cytosol] + L-glutamine [periplasm] + H2O [cytosol] => ADP [cytosol] + L-glutamine [cytosol] + H+ [cytosol] + phosphate [cytosol] | several | 3.6.3.21 | - | -
Galantamine Glucuronide diffusion extracellular to periplasm | Galantamine Glucuronide [extracellular space] <=> Galantamine Glucuronide [periplasm] | several | - | - | -
Glucuronate transport in via proton symport Galantamine Glucuronide, periplasmatic | Galantamine Glucuronide [periplasm] + H+ [periplasm] => Galantamine Glucuronide [cytosol] + H+ [cytosol] | several | - | - | -
beta-glucuronidase reaction product export Galantamine, periplasmatic | Galantamine [cytosol] => Galantamine [periplasm] | several | - | - | -
Galantamine diffusion extracellular to periplasm | Galantamine [extracellular space] <=> Galantamine [periplasm] | several | - | - | -
L-glutamate diffusion extracellular to periplasm | L-glutamate [extracellular space] <=> L-glutamate [periplasm] | several | - | - | -
L-glutamate transport via ABC system, periplasmatic | ATP [cytosol] + L-glutamate [periplasm] + H2O [cytosol] => ADP [cytosol] + L-glutamate [cytosol] + H+ [cytosol] + phosphate [cytosol] | several | 3.6.3.21 | - | -